Plant polysaccharide degradation in Subdoligranulum variabile DSM 15176
Subsystem of Subdoligranulum_variabile_DSM_15176_kbase_refined (hzauzqy/Exogenous-Nutrients), a genome-scale metabolic model of Subdoligranulum variabile DSM 15176. It holds 4 reactions and 6 genes.

reaction | equation | compartment | EC | gene rule | PMID
GALS3: a-galactosidase (melibiose) | H2O + Melibiose => D-Galactose + D-glucose | cytosol | 3.2.1.22 | Subdoligranulum_variabile_DSM_15176.fna_assembly.RAST.CDS.2545 or Subdoligranulum_variabile_DSM_15176.fna_assembly.RAST.CDS.3205 | -
STYSGH: a-galactosidase (stachyose) | H2O + Stachyose <=> D-Galactose + Raffinose | cytosol | - | Subdoligranulum_variabile_DSM_15176.fna_assembly.RAST.CDS.3205 or Subdoligranulum_variabile_DSM_15176.fna_assembly.RAST.CDS.2545 | -
RAFGH: Raffinose galactohydrolase | H2O + Raffinose => D-Galactose + Sucrose | cytosol | 3.2.1, 3.2.1.22 | Subdoligranulum_variabile_DSM_15176.fna_assembly.RAST.CDS.3205 or Subdoligranulum_variabile_DSM_15176.fna_assembly.RAST.CDS.2545 | -
SUCR: sucrose hydrolyzing enzyme | H2O + Sucrose => D-Fructose + D-glucose | cytosol | 2.4.1.10, 2.4.1.4, 2.4.1.9 | Subdoligranulum_variabile_DSM_15176.fna_assembly.RAST.CDS.2547 or Subdoligranulum_variabile_DSM_15176.fna_assembly.RAST.CDS.367 or Subdoligranulum_variabile_DSM_15176.fna_assembly.RAST.CDS.698 or Subdoligranulum_variabile_DSM_15176.fna_assembly.RAST.CDS.703 | -